SRR9206489.asm1 (Gibbons-Lab/2021_microbiome_course_data): Thiamine metabolism
Organism: an organism or community that the file does not name
5 reactions and 3 genes.
The model file names no subsystems; reactions are grouped by the subsystem or pathway that their identifiers have in BiGG, VMH, KEGG or MetaCyc, so a group may be only a fragment of its pathway.

- 5-amino-1-(5-phospho-D-ribosyl)imidazole + 2 H+ -> 4-Amino-5-hydroxymethyl-2-methylpyrimidine + Glycolaldehyde + Phosphate in the cytosol. 4 amino 5 hydroxymethyl 2 methylpyrimidine synthetase, encoded by k141_53_160.
- H2O + Thiamin monophosphate -> Phosphate + Thiamin in the cytosol. Thiamin phosphatase (EC 3.1.3.2), no gene assigned.
- ATP + Thiamin -> AMP + H+ + Thiamine diphosphate in the cytosol. Thiamine diphosphokinase (EC 2.7.6.2), encoded by k141_81_12.
- H2O + Thiamin -> 4-Amino-5-hydroxymethyl-2-methylpyrimidine + 4-Methyl-5-(2-hydroxyethyl)-thiazole + H+ in the cytosol. Thiaminase (EC 3.5.99.2), no gene assigned.
- L-Cysteine + 1-deoxy-D-xylulose + Oxidized ferredoxin + L-Tyrosine -> 4-Hydroxy-benzyl alcohol + 4-Methyl-5-(2-hydroxyethyl)-thiazole + CO2 + Reduced ferredoxin + H2O + 2 H+ + Ammonium + Pyruvate in the cytosol. Thiazole synthesis from xylulose, encoded by k141_53_159.